Model Exported from COBRA Toolbox (hongzhonglu/yeast_GEM_multi_omics_analysis): Pentose and glucuronate interconversions
Organism: Saccharomyces cerevisiae S288C
5 reactions and 1 gene.

1. arabinose reductase
   H+ + L-arabinose + NADPH → L-arabinitol + NADP(+)  (cytoplasm)
   Genes: GRE3

2. L-arabinitol:NAD+ 4-oxidoreductase (L-xylulose-forming)
   L-arabinitol + NAD → H+ + NADH + L-xylulose  (cytoplasm)

3. Xylitol:NADP+ 4-oxidoreductase (L-xylulose-forming)
   H+ + NADPH + L-xylulose ⇌ NADP(+) + xylitol  (cytoplasm)

4. xylose reductase
   D-xylose + H+ + NADPH → NADP(+) + xylitol  (cytoplasm)
   Genes: GRE3

5. D-arabinitol:NAT 4-oxidoreductase
   NAD + D-arabinitol → D-xylulose + H+ + NADH  (cytoplasm)